TRUNC_100 (petemeng/metagenomics-best-practices): ATP biosynthesis
Organism: an organism or community that the file does not name
3 reactions and 4 genes.

1. ATP phosphohydrolase (protein-secreting), EC 7.1.2.2
   H2O + ATP -> H+ + ADP + Phosphate  (cytosol)
   Genes: TRUNC_100__k141_33473_16 or TRUNC_100__k141_21507_134 or TRUNC_100__k141_29181_70 or TRUNC_100__k141_32645_12

2. F(1)-ATPase, EC 7.1.2.2
   ADP [cytosol] + Phosphate [cytosol] + 4 H+ [extracellular space] -> 3 H+ [cytosol] + H2O [cytosol] + ATP [cytosol]
   Genes: TRUNC_100__k141_33473_16

3. ATP synthase (three protons for one ATP), EC 7.1.2.2
   2 H+ [cytosol] + H2O [cytosol] + ATP [cytosol] -> ADP [cytosol] + Phosphate [cytosol] + 3 H+ [extracellular space]
   Genes: TRUNC_100__k141_33473_16

Genes: TRUNC_100__k141_33473_16, TRUNC_100__k141_21507_134, TRUNC_100__k141_29181_70, TRUNC_100__k141_32645_12